Exchange and demand reactions in Komagataella phaffii GS115 (part 4 of 4)
Subsystem of modelPP_BGL (edkerk/pcSecYeastSpecies), a genome-scale metabolic model of Komagataella phaffii GS115. It holds 4392 reactions.

Boundary reactions, cytoplasm, closed by default: PAS_chr3_0054_misfolding; PAS_chr3_0091_misfolding; PAS_chr3_0117_misfolding; PAS_chr3_0194_misfolding; PAS_chr3_0202_misfolding; PAS_chr3_0223_misfolding; PAS_chr3_0335_misfolding; PAS_chr3_0432_misfolding; PAS_chr3_0450_misfolding; PAS_chr3_0457_misfolding; PAS_chr3_0549_misfolding; PAS_chr3_0596_misfolding; PAS_chr3_0672_misfolding; PAS_chr3_0699_misfolding; PAS_chr3_0710_misfolding; PAS_chr3_0748_misfolding; PAS_chr3_0762_misfolding; PAS_chr3_0776_misfolding; PAS_chr3_0898_misfolding; PAS_chr3_1057_misfolding; PAS_chr3_1069_misfolding; PAS_chr3_1083_misfolding; PAS_chr3_1176_misfolding; PAS_chr3_1200_misfolding; PAS_chr4_0041_misfolding; PAS_chr4_0066_misfolding; PAS_chr4_0082_misfolding; PAS_chr4_0094_misfolding; PAS_chr4_0107_misfolding; PAS_chr4_0131_misfolding; PAS_chr4_0139_misfolding; PAS_chr4_0180_misfolding; PAS_chr4_0201_misfolding; PAS_chr4_0208_misfolding; PAS_chr4_0211_misfolding; PAS_chr4_0246_misfolding; PAS_chr4_0267_misfolding; PAS_chr4_0292_misfolding; PAS_chr4_0348_misfolding; PAS_chr4_0374_misfolding; PAS_chr4_0394_misfolding; PAS_chr4_0402_misfolding; PAS_chr4_0412_misfolding; PAS_chr4_0413_misfolding; PAS_chr4_0414_misfolding; PAS_chr4_0456_misfolding; PAS_chr4_0506_misfolding; PAS_chr4_0524_misfolding; PAS_chr4_0528_misfolding; PAS_chr4_0668_misfolding; PAS_chr4_0669_misfolding; PAS_chr4_0776_misfolding; PAS_chr4_0808_misfolding; PAS_chr4_0814_misfolding; PAS_chr4_0982_misfolding.

Boundary reactions, mitochondrion, closed by default: PAS_FragB_0009_misfolding; PAS_FragB_0042_misfolding; PAS_FragB_0053_misfolding; PAS_chr1-1_0047_misfolding; PAS_chr1-1_0050_misfolding; PAS_chr1-1_0124_misfolding; PAS_chr1-1_0129_misfolding; PAS_chr1-1_0169_misfolding; PAS_chr1-1_0191_misfolding; PAS_chr1-1_0200_misfolding; PAS_chr1-1_0202_misfolding; PAS_chr1-1_0212_misfolding; PAS_chr1-1_0233_misfolding; PAS_chr1-1_0241_misfolding; PAS_chr1-1_0243_misfolding; PAS_chr1-1_0315_misfolding; PAS_chr1-1_0322_misfolding; PAS_chr1-1_0392_misfolding; PAS_chr1-1_0432_misfolding; PAS_chr1-1_0475_misfolding; PAS_chr1-1_0484_misfolding; PAS_chr1-3_0024_misfolding; PAS_chr1-3_0052_misfolding; PAS_chr1-3_0070_misfolding; PAS_chr1-3_0094_misfolding; PAS_chr1-3_0104_misfolding; PAS_chr1-3_0185_misfolding; PAS_chr1-3_0190_misfolding; PAS_chr1-3_0194_misfolding; PAS_chr1-3_0210_misfolding; PAS_chr1-3_0220_misfolding; PAS_chr1-3_0238_misfolding; PAS_chr1-3_0244_misfolding; PAS_chr1-3_0250_misfolding; PAS_chr1-3_0269_misfolding; PAS_chr1-3_0271_misfolding; PAS_chr1-4_0019_misfolding; PAS_chr1-4_0039_misfolding; PAS_chr1-4_0058_misfolding; PAS_chr1-4_0071_misfolding; PAS_chr1-4_0104_misfolding; PAS_chr1-4_0124_misfolding; PAS_chr1-4_0207_misfolding; PAS_chr1-4_0215_misfolding; PAS_chr1-4_0243_misfolding; PAS_chr1-4_0254_misfolding; PAS_chr1-4_0299_misfolding; PAS_chr1-4_0313_misfolding; PAS_chr1-4_0371_misfolding; PAS_chr1-4_0420_misfolding; PAS_chr1-4_0423_misfolding; PAS_chr1-4_0425_misfolding; PAS_chr1-4_0445_misfolding; PAS_chr1-4_0458_misfolding; PAS_chr1-4_0465_misfolding; PAS_chr1-4_0468_misfolding; PAS_chr1-4_0487_misfolding; PAS_chr1-4_0514_misfolding; PAS_chr1-4_0558_misfolding; PAS_chr1-4_0575_misfolding; PAS_chr1-4_0593_misfolding; PAS_chr1-4_0615_misfolding; PAS_chr1-4_0632_misfolding; PAS_chr1-4_0675_misfolding; PAS_chr2-1_0089_misfolding; PAS_chr2-1_0090_misfolding; PAS_chr2-1_0111_misfolding; PAS_chr2-1_0120_misfolding; PAS_chr2-1_0123_misfolding; PAS_chr2-1_0166_misfolding; PAS_chr2-1_0168_misfolding; PAS_chr2-1_0197_misfolding; PAS_chr2-1_0226_misfolding; PAS_chr2-1_0230_misfolding; PAS_chr2-1_0238_misfolding; PAS_chr2-1_0344_misfolding; PAS_chr2-1_0359_misfolding; PAS_chr2-1_0363_misfolding; PAS_chr2-1_0383_misfolding; PAS_chr2-1_0396_misfolding; PAS_chr2-1_0400_misfolding; PAS_chr2-1_0456_misfolding; PAS_chr2-1_0530_misfolding; PAS_chr2-1_0673_misfolding; PAS_chr2-1_0698_misfolding; PAS_chr2-1_0716_misfolding; PAS_chr2-1_0760_misfolding; PAS_chr2-1_0763_misfolding; PAS_chr2-1_0786_misfolding; PAS_chr2-1_0853_misfolding; PAS_chr2-1_0856_misfolding; PAS_chr2-1_0862_misfolding; PAS_chr2-1_0864_misfolding; PAS_chr2-2_0111_misfolding; PAS_chr2-2_0119_misfolding; PAS_chr2-2_0127_misfolding; PAS_chr2-2_0165_misfolding; PAS_chr2-2_0168_misfolding; PAS_chr2-2_0209_misfolding; PAS_chr2-2_0235_misfolding; PAS_chr2-2_0245_misfolding; PAS_chr2-2_0278_misfolding; PAS_chr2-2_0283_misfolding; PAS_chr2-2_0294_misfolding; PAS_chr2-2_0303_misfolding; PAS_chr2-2_0366_misfolding; PAS_chr2-2_0380_misfolding; PAS_chr2-2_0407_misfolding; PAS_chr2-2_0462_misfolding; PAS_chr2-2_0492_misfolding; PAS_chr2-2_0496_misfolding; PAS_chr3_0037_misfolding; PAS_chr3_0058_misfolding; PAS_chr3_0059_misfolding; PAS_chr3_0069_misfolding; PAS_chr3_0100_misfolding; PAS_chr3_0104_misfolding; PAS_chr3_0169_misfolding; PAS_chr3_0176_misfolding; PAS_chr3_0181_misfolding; PAS_chr3_0255_misfolding; PAS_chr3_0264_misfolding; PAS_chr3_0365_misfolding; PAS_chr3_0402_misfolding; PAS_chr3_0408_misfolding; PAS_chr3_0424_misfolding; PAS_chr3_0429_misfolding; PAS_chr3_0434_misfolding; PAS_chr3_0460_misfolding; PAS_chr3_0462_misfolding; PAS_chr3_0482_misfolding; PAS_chr3_0570_misfolding; PAS_chr3_0576_misfolding; PAS_chr3_0585_misfolding; PAS_chr3_0615_misfolding; PAS_chr3_0619_misfolding; PAS_chr3_0623_misfolding; PAS_chr3_0631_misfolding; PAS_chr3_0647_misfolding; PAS_chr3_0659_misfolding; PAS_chr3_0703_misfolding; PAS_chr3_0799_misfolding; PAS_chr3_0808_misfolding; PAS_chr3_0819_misfolding; PAS_chr3_0824_misfolding; PAS_chr3_0831_misfolding; PAS_chr3_0845_misfolding; PAS_chr3_0906_misfolding; PAS_chr3_0937_misfolding; PAS_chr3_1012_misfolding.

Boundary reactions, mitochondrion, closed by default: PAS_chr3_1021_misfolding; PAS_chr3_1110_misfolding; PAS_chr3_1111_misfolding; PAS_chr3_1119_misfolding; PAS_chr3_1132_misfolding; PAS_chr3_1188_misfolding; PAS_chr3_1199_misfolding; PAS_chr4_0018_misfolding; PAS_chr4_0101_misfolding; PAS_chr4_0120_misfolding; PAS_chr4_0122_misfolding; PAS_chr4_0138_misfolding; PAS_chr4_0142_misfolding; PAS_chr4_0210_misfolding; PAS_chr4_0213_misfolding; PAS_chr4_0228_misfolding; PAS_chr4_0245_misfolding; PAS_chr4_0248_misfolding; PAS_chr4_0272_misfolding; PAS_chr4_0311_misfolding; PAS_chr4_0416_misfolding; PAS_chr4_0449_misfolding; PAS_chr4_0477_misfolding; PAS_chr4_0511_misfolding; PAS_chr4_0535_misfolding; PAS_chr4_0580_misfolding; PAS_chr4_0587_misfolding; PAS_chr4_0592_misfolding; PAS_chr4_0645_misfolding; PAS_chr4_0688_misfolding; PAS_chr4_0691_misfolding; PAS_chr4_0705_misfolding; PAS_chr4_0733_misfolding; PAS_chr4_0744_misfolding; PAS_chr4_0788_misfolding; PAS_chr4_0795_misfolding; PAS_chr4_0819_misfolding; PAS_chr4_0892_misfolding; PAS_chr4_0960_misfolding; PAS_chr1-4_0091_misfolding; PAS_chr3_0681_misfolding.

Boundary reactions, nucleus, leaves the system: PAS_FragB_0019_misfolding; PAS_chr1-1_0155_misfolding; PAS_chr1-1_0259_misfolding; PAS_chr1-3_0083_misfolding; PAS_chr1-4_0212_misfolding; PAS_chr1-4_0247_misfolding; PAS_chr1-4_0287_misfolding; PAS_chr1-4_0324_misfolding; PAS_chr1-4_0359_misfolding; PAS_chr1-4_0421_misfolding; PAS_chr1-4_0645_misfolding; PAS_chr1-4_0703_misfolding; PAS_chr2-1_0100_misfolding; PAS_chr2-1_0125_misfolding; PAS_chr2-1_0163_misfolding; PAS_chr2-1_0395_misfolding; PAS_chr2-1_0500_misfolding; PAS_chr2-1_0506_misfolding; PAS_chr2-1_0512_misfolding; PAS_chr2-1_0520_misfolding; PAS_chr2-1_0554_misfolding; PAS_chr2-1_0694_misfolding; PAS_chr2-1_0697_misfolding; PAS_chr2-1_0868_misfolding; PAS_chr2-2_0104_misfolding; PAS_chr2-2_0149_misfolding; PAS_chr2-2_0349_misfolding; PAS_chr2-2_0387_misfolding; PAS_chr2-2_0401_misfolding; PAS_chr2-2_0431_misfolding; PAS_chr2-2_0434_misfolding; PAS_chr2-2_0494_misfolding; PAS_chr3_0157_misfolding; PAS_chr3_0244_misfolding; PAS_chr3_0568_misfolding; PAS_chr3_0574_misfolding; PAS_chr3_0651_misfolding; PAS_chr3_0707_misfolding; PAS_chr3_0765_misfolding; PAS_chr3_0942_misfolding; PAS_chr3_1088_misfolding; PAS_chr3_1133_misfolding; PAS_chr4_0178_misfolding; PAS_chr4_0229_misfolding; PAS_chr4_0239_misfolding; PAS_chr4_0269_misfolding; PAS_chr4_0302_misfolding; PAS_chr4_0323_misfolding; PAS_chr4_0419_misfolding; PAS_chr4_0697_misfolding; PAS_chr4_0735_misfolding; PAS_chr4_0906_misfolding; AT250_GQ_6801396_misfolding; PAS_chr2-2_0445_misfolding; PAS_chr3_0538_misfolding; PAS_c121_0005_misfolding; PAS_chr1-1_0004_misfolding; PAS_chr1-1_0022_misfolding; PAS_chr1-1_0046_misfolding; PAS_chr1-1_0058_misfolding; PAS_chr1-1_0061_misfolding; PAS_chr1-1_0065_misfolding; PAS_chr1-1_0088_misfolding; PAS_chr1-1_0179_misfolding; PAS_chr1-1_0187_misfolding; PAS_chr1-1_0291_misfolding; PAS_chr1-1_0292_misfolding; PAS_chr1-1_0331_misfolding; PAS_chr1-1_0335_misfolding; PAS_chr1-1_0349_misfolding; PAS_chr1-1_0377_misfolding; PAS_chr1-1_0414_misfolding; PAS_chr1-1_0443_misfolding; PAS_chr1-3_0056_misfolding; PAS_chr1-3_0110_misfolding; PAS_chr1-3_0112_misfolding; PAS_chr1-3_0123_misfolding; PAS_chr1-3_0188_misfolding; PAS_chr1-3_0228_misfolding; PAS_chr1-3_0272_misfolding; PAS_chr1-4_0211_misfolding; PAS_chr1-4_0276_misfolding; PAS_chr1-4_0277_misfolding; PAS_chr1-4_0285_misfolding; PAS_chr1-4_0311_misfolding; PAS_chr1-4_0319_misfolding; PAS_chr1-4_0356_misfolding; PAS_chr1-4_0403_misfolding; PAS_chr1-4_0493_misfolding; PAS_chr1-4_0539_misfolding; PAS_chr1-4_0592_misfolding; PAS_chr1-4_0640_misfolding; PAS_chr1-4_0642_misfolding; PAS_chr1-4_0664_misfolding; PAS_chr2-1_0030_misfolding; PAS_chr2-1_0234_misfolding; PAS_chr2-1_0245_misfolding; PAS_chr2-1_0378_misfolding; PAS_chr2-1_0481_misfolding; PAS_chr2-1_0592_misfolding; PAS_chr2-1_0606_misfolding; PAS_chr2-1_0655_misfolding; PAS_chr2-1_0680_misfolding; PAS_chr2-1_0709_misfolding; PAS_chr2-1_0725_misfolding; PAS_chr2-1_0781_misfolding; PAS_chr2-1_0861_misfolding; PAS_chr2-1_0863_misfolding; PAS_chr2-2_0045_misfolding; PAS_chr2-2_0055_misfolding; PAS_chr2-2_0099_misfolding; PAS_chr2-2_0129_misfolding; PAS_chr2-2_0130_misfolding; PAS_chr2-2_0196_misfolding; PAS_chr2-2_0242_misfolding; PAS_chr2-2_0379_misfolding; PAS_chr3_0065_misfolding; PAS_chr3_0094_misfolding; PAS_chr3_0110_misfolding; PAS_chr3_0131_misfolding; PAS_chr3_0160_misfolding; PAS_chr3_0207_misfolding; PAS_chr3_0212_misfolding; PAS_chr3_0240_misfolding; PAS_chr3_0268_misfolding; PAS_chr3_0344_misfolding; PAS_chr3_0573_misfolding; PAS_chr3_0683_misfolding; PAS_chr3_0684_misfolding; PAS_chr3_0722_misfolding; PAS_chr3_0738_misfolding; PAS_chr3_0757_misfolding; PAS_chr3_0782_misfolding; PAS_chr3_0785_misfolding; PAS_chr3_0818_misfolding; PAS_chr3_0846_misfolding; PAS_chr3_0903_misfolding; PAS_chr3_0991_misfolding; PAS_chr3_1036_misfolding; PAS_chr3_1041_misfolding; PAS_chr3_1103_misfolding; PAS_chr3_1118_misfolding; PAS_chr3_1129_misfolding; PAS_chr4_0030_misfolding; PAS_chr4_0105_misfolding; PAS_chr4_0185_misfolding; PAS_chr4_0231_misfolding; PAS_chr4_0258_misfolding; PAS_chr4_0278_misfolding; PAS_chr4_0299_misfolding.

Boundary reactions, nucleus, leaves the system: PAS_chr4_0423_misfolding; PAS_chr4_0464_misfolding; PAS_chr4_0512_misfolding; PAS_chr4_0547_misfolding; PAS_chr4_0661_misfolding; PAS_chr4_0667_misfolding; PAS_chr4_0701_misfolding; PAS_chr4_0716_misfolding; PAS_chr4_0717_misfolding; PAS_chr4_0728_misfolding; PAS_chr4_0742_misfolding; PAS_chr4_0750_misfolding; PAS_chr4_0761_misfolding; PAS_chr4_0803_misfolding; PAS_chr4_0831_misfolding; PAS_chr4_0872_misfolding; PAS_chr4_0901_misfolding; PAS_chr4_0930_misfolding; PAS_chr4_0952_misfolding; PAS_chr4_0966_misfolding.

Boundary reactions, endoplasmic reticulum, leaves the system: PAS_FragB_0040_OG_M1_M9_misfolding_acc; PAS_c034_0024_misfolding_acc; PAS_c034_0025_misfolding_acc; PAS_c034_0037_M9_misfolding_acc; PAS_c121_0002_M9_misfolding_acc; PAS_chr1-1_0002_misfolding_acc; PAS_chr1-1_0009_M9_misfolding_acc; PAS_chr1-1_0013_misfolding_acc; PAS_chr1-1_0028_misfolding_acc; PAS_chr1-1_0030_M9_misfolding_acc; PAS_chr1-1_0044_OG_M1_M9_misfolding_acc; PAS_chr1-1_0063_misfolding_acc; PAS_chr1-1_0069_OG_M1_M9_misfolding_acc; PAS_chr1-1_0081_misfolding_acc; PAS_chr1-1_0103_OG_M1_M9_misfolding_acc; PAS_chr1-1_0117_misfolding_acc; PAS_chr1-1_0127_M9_misfolding_acc; PAS_chr1-1_0158_misfolding_acc; PAS_chr1-1_0172_DSB_misfolding_acc; PAS_chr1-1_0203_M9_misfolding_acc; PAS_chr1-1_0215_misfolding_acc; PAS_chr1-1_0220_OG_M1_M9_misfolding_acc; PAS_chr1-1_0286_misfolding_acc; PAS_chr1-1_0287_M9_misfolding_acc; PAS_chr1-1_0341_M9_misfolding_acc; PAS_chr1-1_0354_misfolding_acc; PAS_chr1-1_0358_misfolding_acc; PAS_chr1-1_0391_misfolding_acc; PAS_chr1-1_0393_misfolding_acc; PAS_chr1-1_0395_M9_misfolding_acc; PAS_chr1-1_0401_misfolding_acc; PAS_chr1-1_0411_misfolding_acc; PAS_chr1-1_0418_M9_misfolding_acc; PAS_chr1-1_0420_M9_misfolding_acc; PAS_chr1-1_0428_M9_misfolding_acc; PAS_chr1-1_0447_DSB_OG_M1_M9_misfolding_acc; PAS_chr1-1_0459_GPI_G6_misfolding_acc; PAS_chr1-1_0498_OG_M1_misfolding_acc; PAS_chr1-3_0066_M9_misfolding_acc; PAS_chr1-3_0081_misfolding_acc; PAS_chr1-3_0117_misfolding_acc; PAS_chr1-3_0138_M9_misfolding_acc; PAS_chr1-3_0153_M9_misfolding_acc; PAS_chr1-3_0156_OG_M1_M9_misfolding_acc; PAS_chr1-3_0212_OG_M1_misfolding_acc; PAS_chr1-3_0218_misfolding_acc; PAS_chr1-3_0225_OG_M1_M9_misfolding_acc; PAS_chr1-3_0226_GPI_G6_M9_misfolding_acc; PAS_chr1-3_0235_misfolding_acc; PAS_chr1-3_0248_misfolding_acc; PAS_chr1-3_0251_misfolding_acc; PAS_chr1-3_0273_misfolding_acc; PAS_chr1-4_0017_OG_M1_M9_misfolding_acc; PAS_chr1-4_0050_M9_misfolding_acc; PAS_chr1-4_0064_GPI_G6_M9_misfolding_acc; PAS_chr1-4_0080_M9_misfolding_acc; PAS_chr1-4_0090_OG_M1_M9_misfolding_acc; PAS_chr1-4_0093_M9_misfolding_acc; PAS_chr1-4_0149_OG_M1_misfolding_acc; PAS_chr1-4_0187_misfolding_acc; PAS_chr1-4_0194_M9_misfolding_acc; PAS_chr1-4_0233_M9_misfolding_acc; PAS_chr1-4_0274_OG_M1_M9_misfolding_acc; PAS_chr1-4_0325_misfolding_acc; PAS_chr1-4_0367_misfolding_acc; PAS_chr1-4_0381_OG_M1_M9_misfolding_acc; PAS_chr1-4_0394_OG_M1_M9_misfolding_acc; PAS_chr1-4_0417_M9_misfolding_acc; PAS_chr1-4_0426_M9_misfolding_acc; PAS_chr1-4_0441_M9_misfolding_acc; PAS_chr1-4_0448_misfolding_acc; PAS_chr1-4_0470_misfolding_acc; PAS_chr1-4_0475_misfolding_acc; PAS_chr1-4_0479_misfolding_acc; PAS_chr1-4_0601_M9_misfolding_acc; PAS_chr1-4_0617_M9_misfolding_acc; PAS_chr1-4_0619_M9_misfolding_acc; PAS_chr1-4_0673_misfolding_acc; PAS_chr1-4_0685_M9_misfolding_acc; PAS_chr1-4_0696_M9_misfolding_acc; PAS_chr2-1_0049_M9_misfolding_acc; PAS_chr2-1_0055_OG_M1_misfolding_acc; PAS_chr2-1_0057_M9_misfolding_acc; PAS_chr2-1_0065_M9_misfolding_acc; PAS_chr2-1_0072_misfolding_acc; PAS_chr2-1_0103_DSB_M9_misfolding_acc; PAS_chr2-1_0129_OG_M1_misfolding_acc; PAS_chr2-1_0140_OG_M1_misfolding_acc; PAS_chr2-1_0199_misfolding_acc; PAS_chr2-1_0212_M9_misfolding_acc; PAS_chr2-1_0235_M9_misfolding_acc; PAS_chr2-1_0256_M9_misfolding_acc; PAS_chr2-1_0257_GPI_G6_OG_M1_M9_misfolding_acc; PAS_chr2-1_0263_M9_misfolding_acc; PAS_chr2-1_0279_misfolding_acc; PAS_chr2-1_0280_OG_M1_M9_misfolding_acc; PAS_chr2-1_0303_misfolding_acc; PAS_chr2-1_0307_M9_misfolding_acc; PAS_chr2-1_0409_misfolding_acc; PAS_chr2-1_0419_OG_M1_M9_misfolding_acc; PAS_chr2-1_0423_misfolding_acc; PAS_chr2-1_0454_misfolding_acc; PAS_chr2-1_0466_M9_misfolding_acc; PAS_chr2-1_0489_OG_M1_M9_misfolding_acc; PAS_chr2-1_0498_M9_misfolding_acc; PAS_chr2-1_0549_M9_misfolding_acc; PAS_chr2-1_0580_M9_misfolding_acc; PAS_chr2-1_0659_M9_misfolding_acc; PAS_chr2-1_0661_misfolding_acc; PAS_chr2-1_0687_M9_misfolding_acc; PAS_chr2-1_0692_M9_misfolding_acc; PAS_chr2-1_0695_M9_misfolding_acc; PAS_chr2-1_0727_M9_misfolding_acc; PAS_chr2-1_0739_M9_misfolding_acc; PAS_chr2-1_0751_M9_misfolding_acc; PAS_chr2-1_0753_DSB_M9_misfolding_acc; PAS_chr2-1_0759_M9_misfolding_acc; PAS_chr2-1_0778_M9_misfolding_acc; PAS_chr2-1_0787_OG_M1_M9_misfolding_acc; PAS_chr2-1_0794_DSB_misfolding_acc; PAS_chr2-1_0807_M9_misfolding_acc; PAS_chr2-1_0850_DSB_misfolding_acc; PAS_chr2-1_0878_M9_misfolding_acc; PAS_chr2-2_0009_misfolding_acc; PAS_chr2-2_0017_M9_misfolding_acc; PAS_chr2-2_0021_misfolding_acc; PAS_chr2-2_0035_misfolding_acc; PAS_chr2-2_0036_M9_misfolding_acc; PAS_chr2-2_0039_M9_misfolding_acc; PAS_chr2-2_0044_misfolding_acc; PAS_chr2-2_0048_DSB_OG_M1_misfolding_acc; PAS_chr2-2_0063_misfolding_acc; PAS_chr2-2_0065_misfolding_acc; PAS_chr2-2_0076_M9_misfolding_acc; PAS_chr2-2_0084_OG_M1_M9_misfolding_acc; PAS_chr2-2_0092_misfolding_acc; PAS_chr2-2_0094_OG_M1_misfolding_acc; PAS_chr2-2_0101_misfolding_acc; PAS_chr2-2_0105_OG_M1_misfolding_acc; PAS_chr2-2_0107_M9_misfolding_acc; PAS_chr2-2_0125_OG_M1_misfolding_acc; PAS_chr2-2_0160_GPI_G6_M9_misfolding_acc; PAS_chr2-2_0169_misfolding_acc; PAS_chr2-2_0193_M9_misfolding_acc; PAS_chr2-2_0201_M9_misfolding_acc; PAS_chr2-2_0220_OG_M1_misfolding_acc; PAS_chr2-2_0230_OG_M1_M9_misfolding_acc; PAS_chr2-2_0252_misfolding_acc; PAS_chr2-2_0266_misfolding_acc; PAS_chr2-2_0286_M9_misfolding_acc.

Boundary reactions, endoplasmic reticulum, leaves the system: PAS_chr2-2_0290_M9_misfolding_acc; PAS_chr2-2_0293_OG_M1_misfolding_acc; PAS_chr2-2_0330_M9_misfolding_acc; PAS_chr2-2_0346_GPI_G6_misfolding_acc; PAS_chr2-2_0355_misfolding_acc; PAS_chr2-2_0357_misfolding_acc; PAS_chr2-2_0391_M9_misfolding_acc; PAS_chr2-2_0481_OG_M1_M9_misfolding_acc; PAS_chr3_0018_OG_M1_M9_misfolding_acc; PAS_chr3_0022_OG_M1_M9_misfolding_acc; PAS_chr3_0024_M9_misfolding_acc; PAS_chr3_0036_M9_misfolding_acc; PAS_chr3_0040_misfolding_acc; PAS_chr3_0053_OG_M1_M9_misfolding_acc; PAS_chr3_0072_misfolding_acc; PAS_chr3_0073_OG_M1_misfolding_acc; PAS_chr3_0099_OG_M1_misfolding_acc; PAS_chr3_0107_OG_M1_misfolding_acc; PAS_chr3_0124_OG_M1_M9_misfolding_acc; PAS_chr3_0177_misfolding_acc; PAS_chr3_0184_OG_M1_M9_misfolding_acc; PAS_chr3_0198_misfolding_acc; PAS_chr3_0215_misfolding_acc; PAS_chr3_0218_misfolding_acc; PAS_chr3_0222_OG_M1_misfolding_acc; PAS_chr3_0236_misfolding_acc; PAS_chr3_0252_M9_misfolding_acc; PAS_chr3_0271_misfolding_acc; PAS_chr3_0282_misfolding_acc; PAS_chr3_0291_GPI_G6_misfolding_acc; PAS_chr3_0305_misfolding_acc; PAS_chr3_0306_GPI_G6_misfolding_acc; PAS_chr3_0317_OG_M1_misfolding_acc; PAS_chr3_0357_M9_misfolding_acc; PAS_chr3_0368_OG_M1_M9_misfolding_acc; PAS_chr3_0369_GPI_G6_misfolding_acc; PAS_chr3_0371_M9_misfolding_acc; PAS_chr3_0386_misfolding_acc; PAS_chr3_0409_OG_M1_misfolding_acc; PAS_chr3_0425_M9_misfolding_acc; PAS_chr3_0428_DSB_misfolding_acc; PAS_chr3_0440_M9_misfolding_acc; PAS_chr3_0454_OG_M1_M9_misfolding_acc; PAS_chr3_0467_GPI_G6_M9_misfolding_acc; PAS_chr3_0489_misfolding_acc; PAS_chr3_0507_M9_misfolding_acc; PAS_chr3_0511_M9_misfolding_acc; PAS_chr3_0535_M9_misfolding_acc; PAS_chr3_0552_M9_misfolding_acc; PAS_chr3_0561_M9_misfolding_acc; PAS_chr3_0579_M9_misfolding_acc; PAS_chr3_0597_misfolding_acc; PAS_chr3_0602_misfolding_acc; PAS_chr3_0620_misfolding_acc; PAS_chr3_0649_M9_misfolding_acc; PAS_chr3_0674_M9_misfolding_acc; PAS_chr3_0733_OG_M1_M9_misfolding_acc; PAS_chr3_0735_misfolding_acc; PAS_chr3_0741_M9_misfolding_acc; PAS_chr3_0745_DSB_misfolding_acc; PAS_chr3_0756_M9_misfolding_acc; PAS_chr3_0763_misfolding_acc; PAS_chr3_0769_OG_M1_M9_misfolding_acc; PAS_chr3_0821_misfolding_acc; PAS_chr3_0822_M9_misfolding_acc; PAS_chr3_0859_misfolding_acc; PAS_chr3_0882_M9_misfolding_acc; PAS_chr3_0891_misfolding_acc; PAS_chr3_0907_OG_M1_misfolding_acc; PAS_chr3_0911_OG_M1_misfolding_acc; PAS_chr3_0916_M9_misfolding_acc; PAS_chr3_0922_M9_misfolding_acc; PAS_chr3_0929_M9_misfolding_acc; PAS_chr3_0939_misfolding_acc; PAS_chr3_0944_OG_M1_misfolding_acc; PAS_chr3_0957_misfolding_acc; PAS_chr3_0999_OG_M1_M9_misfolding_acc; PAS_chr3_1011_DSB_misfolding_acc; PAS_chr3_1033_OG_M1_misfolding_acc; PAS_chr3_1040_misfolding_acc; PAS_chr3_1093_M9_misfolding_acc; PAS_chr3_1099_M9_misfolding_acc; PAS_chr3_1127_M9_misfolding_acc; PAS_chr3_1142_misfolding_acc; PAS_chr3_1162_misfolding_acc; PAS_chr3_1201_misfolding_acc; PAS_chr3_1236_GPI_G6_misfolding_acc; PAS_chr3_1250_misfolding_acc; PAS_chr4_0005_M9_misfolding_acc; PAS_chr4_0008_M9_misfolding_acc; PAS_chr4_0021_M9_misfolding_acc; PAS_chr4_0052_M9_misfolding_acc; PAS_chr4_0055_misfolding_acc; PAS_chr4_0063_M9_misfolding_acc; PAS_chr4_0111_M9_misfolding_acc; PAS_chr4_0149_M9_misfolding_acc; PAS_chr4_0153_GPI_G6_M9_misfolding_acc; PAS_chr4_0198_M9_misfolding_acc; PAS_chr4_0254_M9_misfolding_acc; PAS_chr4_0259_misfolding_acc; PAS_chr4_0264_misfolding_acc; PAS_chr4_0283_M9_misfolding_acc; PAS_chr4_0284_DSB_misfolding_acc; PAS_chr4_0287_M9_misfolding_acc; PAS_chr4_0342_M9_misfolding_acc; PAS_chr4_0347_misfolding_acc; PAS_chr4_0355_DSB_misfolding_acc; PAS_chr4_0368_misfolding_acc; PAS_chr4_0398_misfolding_acc; PAS_chr4_0422_DSB_M9_misfolding_acc; PAS_chr4_0439_OG_M1_misfolding_acc; PAS_chr4_0450_M9_misfolding_acc; PAS_chr4_0451_M9_misfolding_acc; PAS_chr4_0465_M9_misfolding_acc; PAS_chr4_0471_M9_misfolding_acc; PAS_chr4_0488_M9_misfolding_acc; PAS_chr4_0508_M9_misfolding_acc; PAS_chr4_0514_M9_misfolding_acc; PAS_chr4_0544_M9_misfolding_acc; PAS_chr4_0579_M9_misfolding_acc; PAS_chr4_0598_misfolding_acc; PAS_chr4_0610_GPI_G6_misfolding_acc; PAS_chr4_0621_M9_misfolding_acc; PAS_chr4_0652_OG_M1_M9_misfolding_acc; PAS_chr4_0662_OG_M1_M9_misfolding_acc; PAS_chr4_0692_M9_misfolding_acc; PAS_chr4_0712_OG_M1_misfolding_acc; PAS_chr4_0732_M9_misfolding_acc; PAS_chr4_0737_OG_M1_M9_misfolding_acc; PAS_chr4_0743_M9_misfolding_acc; PAS_chr4_0777_M9_misfolding_acc; PAS_chr4_0780_misfolding_acc; PAS_chr4_0784_M9_misfolding_acc; PAS_chr4_0806_M9_misfolding_acc; PAS_chr4_0830_OG_M1_M9_misfolding_acc; PAS_chr4_0836_misfolding_acc; PAS_chr4_0840_misfolding_acc; PAS_chr4_0874_misfolding_acc; PAS_chr4_0877_M9_misfolding_acc; PAS_chr4_0953_GPI_G6_misfolding_acc; PAS_chr4_0994_M9_misfolding_acc; sec_BIP_NEFS_complex; sec_PDI1_ERV2_Ero1p_complex; sec_Pdi1p_complex; sec_Mnl1p_Pdi1p_complex; sec_pdi1p_ero1p_complex; sec_acc_Kar2p_complex; AT250_GQ_6800866_misfolding; AT250_GQ_6805290_M9_misfolding_acc; PAS_FragB_0027_M9_misfolding_acc.

Boundary reactions, endoplasmic reticulum, leaves the system: PAS_FragB_0071_misfolding_acc; PAS_chr1-1_0011_DSB_misfolding_acc; PAS_chr1-1_0023_misfolding_acc; PAS_chr1-1_0035_misfolding_acc; PAS_chr1-1_0084_OG_M1_misfolding_acc; PAS_chr1-1_0123_OG_M1_M9_misfolding_acc; PAS_chr1-1_0237_misfolding_acc; PAS_chr1-1_0437_GPI_G6_misfolding_acc; PAS_chr1-1_0491_OG_M1_misfolding_acc; PAS_chr1-3_0080_misfolding_acc; PAS_chr1-3_0091_M9_misfolding_acc; PAS_chr1-3_0161_GPI_G6_M9_misfolding_acc; PAS_chr1-3_0202_OG_M1_misfolding_acc; PAS_chr1-3_0209_GPI_G6_misfolding_acc; PAS_chr1-3_0236_M9_misfolding_acc; PAS_chr1-4_0037_M9_misfolding_acc; PAS_chr1-4_0629_OG_M1_M9_misfolding_acc; PAS_chr2-1_0287_OG_M1_M9_misfolding_acc; PAS_chr2-1_0379_M9_misfolding_acc; PAS_chr2-1_0417_OG_M1_M9_misfolding_acc; PAS_chr2-1_0433_misfolding_acc; PAS_chr2-1_0546_misfolding_acc; PAS_chr2-1_0564_misfolding_acc; PAS_chr2-1_0572_M9_misfolding_acc; PAS_chr2-1_0589_M9_misfolding_acc; PAS_chr2-1_0633_misfolding_acc; PAS_chr2-1_0636_M9_misfolding_acc; PAS_chr2-1_0644_misfolding_acc; PAS_chr2-1_0699_M9_misfolding_acc; PAS_chr2-1_0772_M9_misfolding_acc; PAS_chr2-2_0087_misfolding_acc; PAS_chr2-2_0114_misfolding_acc; PAS_chr2-2_0180_M9_misfolding_acc; PAS_chr2-2_0185_misfolding_acc; PAS_chr2-2_0210_misfolding_acc; PAS_chr2-2_0224_OG_M1_misfolding_acc; PAS_chr2-2_0350_GPI_G6_OG_M1_misfolding_acc; PAS_chr2-2_0427_misfolding_acc; PAS_chr2-2_0453_misfolding_acc; PAS_chr2-2_0475_misfolding_acc; PAS_chr3_0197_M9_misfolding_acc; PAS_chr3_0338_DSB_M9_misfolding_acc; PAS_chr3_0343_DSB_M9_misfolding_acc; PAS_chr3_0370_M9_misfolding_acc; PAS_chr3_0475_M9_misfolding_acc; PAS_chr3_0483_M9_misfolding_acc; PAS_chr3_0515_M9_misfolding_acc; PAS_chr3_0685_misfolding_acc; PAS_chr3_0787_OG_M1_M9_misfolding_acc; PAS_chr3_1014_misfolding_acc; PAS_chr3_1018_OG_M1_M9_misfolding_acc; PAS_chr3_1259_M9_misfolding_acc; PAS_chr4_0103_misfolding_acc; PAS_chr4_0156_OG_M1_misfolding_acc; PAS_chr4_0261_GPI_G6_M9_misfolding_acc; PAS_chr4_0395_OG_M1_M9_misfolding_acc; PAS_chr4_0403_misfolding_acc; PAS_chr4_0606_OG_M1_misfolding_acc; PAS_chr4_0775_misfolding_acc; PAS_chr4_0844_DSB_misfolding_acc; PAS_chr1-4_0490_misfolding_acc; PAS_chr3_0290_OG_M1_M9_misfolding_acc; dummyER_DSB_GPI_G6_OG_M1_M9_misfolding_acc; PAS_chr1_BGL_misfolding_acc.

Boundary reactions, vacuolar membrane, leaves the system: PAS_chr1-1_0221_misfolding; PAS_chr1-1_0266_misfolding; PAS_chr1-3_0206_misfolding; PAS_chr1-4_0570_misfolding; PAS_chr2-1_0351_misfolding; PAS_chr2-1_0649_misfolding; PAS_chr2-1_0668_misfolding; PAS_chr2-1_0756_misfolding; PAS_chr2-1_0813_misfolding; PAS_chr2-2_0276_misfolding; PAS_chr2-2_0343_misfolding; PAS_chr2-2_0420_misfolding; PAS_chr3_0141_misfolding; PAS_chr3_0226_misfolding; PAS_chr3_0295_misfolding; PAS_chr3_0495_misfolding; PAS_chr3_0519_misfolding; PAS_chr4_0011_misfolding; PAS_chr4_0337_misfolding; PAS_chr4_0674_misfolding; PAS_chr4_0866_misfolding.

Boundary reactions, peroxisome, leaves the system: PAS_chr1-1_0319_misfolding; PAS_chr1-4_0304_misfolding; PAS_chr1-4_0459_misfolding; PAS_chr1-4_0538_misfolding; PAS_chr1-4_0663_misfolding; PAS_chr2-1_0146_misfolding; PAS_chr2-1_0545_misfolding; PAS_chr2-1_0776_misfolding; PAS_chr2-2_0131_misfolding; PAS_chr2-2_0272_misfolding; PAS_chr2-2_0279_misfolding; PAS_chr2-2_0338_misfolding; PAS_chr3_0225_misfolding; PAS_chr3_0578_misfolding; PAS_chr3_0868_misfolding; PAS_chr3_0975_misfolding; PAS_chr4_0152_misfolding; PAS_chr4_0821_misfolding.

Boundary reactions, vacuole, leaves the system: PAS_chr2-1_0242_misfolding; PAS_chr4_0219_misfolding; PAS_chr2-1_0039_misfolding; PAS_chr3_1167_misfolding; PAS_chr3_1229_misfolding.

Boundary reactions, endoplasmic reticulum membrane, leaves the system: sec_SRPC_complex; sec_SRC_complex; sec_SEC61C_complex; sec_SSH1C_complex; sec_SPC_complex; sec_Ssa1_Ydj1_Snl1_complex; sec_SEC61SEC63C_complex; sec_Get1_Get2_complex; sec_GPIR_complex; sec_Bst1p_complex; sec_Per1p_complex; sec_Gup1p_complex; sec_Cwh43p_Las21p_Mcd4p_complex; sec_Ted1p_complex; sec_Pmt2p_Pmt5p_Pmt1p_Pmt6p_Pmt4p_complex; sec_OSTC_complex; sec_Cwh41p_complex; sec_Rot2p_complex; sec_Mns1p_complex; sec_Kar2p_complex; sec_Ubc6p_Ubc7p_Yos9p_Hrd1p_Hrd3p_Der1p_Usa1p_complex; sec_Ubc6p_Ubc7p_Doa10p_complex; sec_Sbh1p_Sss1p_Ssh1p_Cdc48p_Ubx2p_Ufd1p_Npl4p_complex; sec_Ubc6p_Ubc7p_Hrd1p_Hrd3p_Der1p_complex; sec_Sec12p_Sar1p_Sec23p_Sec24p_Emp24p_Erp1p_Erp2p_Erv25p_Bos1p_Bet1p_complex; sec_Sec12p_Sar1p_Shl23p_Lst1p_Emp24p_Erp1p_Erp2p_Erv25p_Bos1p_Bet1p_complex; sec_Sec13p_Sec31p_Sec16p_Sed4p_Sec5p_Sec17p_complex; sec_Sec12p_Sar1p_Sec23p_Sec24p_Bet1p_Bos1p_complex; sec_Sec12p_Sar1p_Shl23p_Lst1p_Bet1p_Bos1p_complex; sec_Sec12p_Sar1p_Sec23p_Sec24p_Erv29p_Bet1p_Bos1p_complex; sec_Sec12p_Sar1p_Shl23p_Lst1p_Erv29p_Bet1p_Bos1p_complex; AT250_GQ_6804378_misfolding.

Boundary reactions, Golgi membrane, leaves the system: sec_Ypt1p_Uso1p_Bet3p_Bet5p_Trs20p_Trs23p_Trs31p_Trs33p_complex; sec_MPOLI_complex; sec_MPoLII_complex; sec_KTR_complex; sec_Mnn2pA_complex; sec_Mnn2pB_complex; sec_Mnn2pC_complex; sec_Arf1p_Gea2p_Rer1p_Erd2p_Cop1p_Sec26p_Sec27p_Sec21p_Ret2p_Sec28p_Ret3p_complex; sec_Rer1p_Ret2p_Cop1p_Sec27p_Sec21p_Bet1p_complex.

Boundary reactions, Golgi, leaves the system: sec_Och1p_complex.